superpathway of adenosylcobalamin salvage from cobinamide I in an organism or community that the file does not name
Subsystem of bin_023 (David-Lee86/min-com-choc), a genome-scale metabolic model of an organism or community that the file does not name. It holds 5 reactions and 5 genes.

reaction | equation | compartment | EC | gene rule | PMID
Adenosyl cobinamide kinase | adenosylcobinamide + ATP → H+ + adenosyl-cobinamide phosphate + ADP | cytosol | - | bin_023_contig75_33013_33438_- | -
Adenosyl cobinamide phosphate guanyltransferase | H+ + adenosyl-cobinamide phosphate + GTP → adenosylcobinamide-GDP + diphosphate | cytosol | - | bin_023_contig75_33013_33438_- | -
CobS | adenosylcobinamide-GDP + α-ribazole 5'-phosphate → adenosylcobalamin 5'-phosphate + GMP + H+ | cytosol | - | (bin_023_contig75_32145_32450_-) or (bin_023_contig75_32529_32687_-) | -
CobC | adenosylcobalamin 5'-phosphate + H2O → adenosylcobalamin + phosphate | cytosol | - | (bin_023_contig75_31897_32226_-) or (bin_023_contig75_31613_31843_-) | -
Nicotinate-nucleotide:dimethylbenzimidazole | β-nicotinate D-ribonucleotide + 5,6-dimethylbenzimidazole → α-ribazole 5'-phosphate + nicotinate + H+ | cytosol | - | - | -